Reactions with no subsystem in an organism or community that the file does not name (part 1 of 2)
Subsystem of BmicrotiRI (maureencarey/paradigm), a genome-scale metabolic model of an organism or community that the file does not name. It holds 164 reactions and 58 genes.

- Glutaredoxin (oxidized) + 2 Reduced glutathione → Glutaredoxin (reduced) + Oxidized glutathione in the cytosol. Glutaredoxin reductase (EC 1.8.4.2), encoded by BMR1_02g02145-t32_1-p1 or BMR1_03g02100-t32_1-p1 or BMR1_03g03545-t32_1-p1. MetaNetX MNXR100431.
- Ceramide 1 Sphinganinen C240 + H+ + NADPH + O2 → Ceramide 2 Phytosphingosinen C240 + H2O + NADP+ in the cytosol. Ceramide 1 hydroxylase  24C, encoded by BmR1_04g05800-t32_1-p1. MetaNetX MNXR96638.
- 4-Methyl-2-oxopentanoate + H+ + Lipoamide → S-(3-Methylbutanoyl)-dihydrolipoamide + CO2 in the cytosol. 4-Methyl-2-oxopentanoate:lipoamide oxidoreductase(decarboxylating and acceptor-2-methylpropanoylating) (EC 1.2.4.4), encoded by BMR1_03g00768-t32_1-p1 and BmR1_04g05895-t32_1-p1. MetaNetX MNXR95029.
- Flavodoxin (oxidized) - obsolete + H+ + NADPH → Flavodoxin (reduced) - obsolete + NADP+ in the cytosol. Flavodoxin reductase (NADPH) (EC 1.19.1.1), encoded by BMR1_03g00665-t32_1-p1. KEGG R11485; MetaNetX MNXR99598.
- Ceramide 1 Sphinganinen C260 + H+ + NADPH + O2 → Ceramide 2 Phytosphingosinen C260 + H2O + NADP+ in the cytosol. Ceramide 1 hydroxylase  26C, encoded by BmR1_04g05800-t32_1-p1. MetaNetX MNXR96639.
- Fused thiol:disulfide interchange protein (oxidized) + Reduced thioredoxin → Fused thiol:disulfide interchange protein (reduced) + Oxidized thioredoxin in the cytosol. DsbD reductase, encoded by BMR1_03g01656-t32_1-p1 or BmR1_04g07072-t32_1-p1. MetaNetX MNXR97794.
- ATP + Beta-D-Fructose 6-phosphate → ADP + Beta-D-Fructose 1,6-bisphosphate + H+ in the cytosol. Phosphofructokinase, encoded by BMR1_02g02830-t32_1-p1.
- Beta-D-Fructose 1,6-bisphosphate → Dihydroxyacetone phosphate + Glyceraldehyde 3-phosphate in the cytosol. Fructose-bisphosphate aldolase, flagellar, encoded by BMR1_03g01800-t32_1-p1.
- Dihydroxyacetone phosphate + Hydrogen peroxide → Glycerol 3-phosphate + O2 in the cytosol. Glycerol-3-phosphate oxidase, encoded by BMR1_02g01560-t32_1-p1.
- 0.01 CDPdiacylglycerol yeast specific + Glycerol 3-phosphate → CMP + H+ + 0.01 Phosphatidylglycerophosphate yeast specific in the cytosol. CDP diacylglycerol  serine O phosphatidyltransferae  yeast specific  mitochondrial, encoded by BMR1_03g01620-t32_1-p1.
- Dihydroxyacetone phosphate + D-Erythrose 4-phosphate → Sedoheptulose 1,7-bisphosphate in the cytosol. Sedoheptulose 1,7-bisphosphate D-glyceraldehyde-3-phosphate-lyase, encoded by BMR1_03g01800-t32_1-p1.
- Beta-D-Fructose 1,6-bisphosphate → Dihydroxyacetone phosphate + Glyceraldehyde 3-phosphate in the cytosol. Fructose-bisphosphate aldolase, mitochondria, encoded by BMR1_03g01800-t32_1-p1.
- Beta-D-Fructose 1,6-bisphosphate → Dihydroxyacetone phosphate + Glyceraldehyde 3-phosphate in the cytosol. Fructose-bisphosphate aldolase, encoded by BMR1_03g01800-t32_1-p1.
- Apocytochrome c + Protoheme C34H30FeN4O4 → Cytochrome c in the cytosol. Heme c ligase (mitochondria), encoded by BmR1_04g08205-t32_1-p1.
- 2 H+ + 11-cis-Retinal → H2O + Rhodopsin in the cytosol. Rhodopsin retinyltransferase (spontaneous), encoded by BMR1_03g00165-t32_1-p1.
- 1.6 Photon (451 to 526 nm, blue/green) + Rhodopsin → Bathorhodopsin in the cytosol. Rhodopsin photoisomerase (spontaneous, light-requiring), encoded by BMR1_03g00165-t32_1-p1.
- Bathorhodopsin → Lumirhodopsin in the cytosol. Bathorhodopsin isomerase (spontaneous), encoded by BMR1_03g00165-t32_1-p1.
- Lumirhodopsin → Metarhodopsin in the cytosol. Lumirhodopsin isomerase (spontaneous), encoded by BMR1_03g00165-t32_1-p1.
- H2O + Metarhodopsin → 2 H+ + All-trans-Retinal in the cytosol. Metarhodopsin hydrolase (spontaneous), encoded by BMR1_03g00165-t32_1-p1.
- 2 5-Amino-4-oxopentanoate + H+ → 2 H2O + Porphobilinogen in the cytosol. Porphobilinogen synthase, encoded by BMR1_02g02930-t32_1-p1.
- H+ + NADH + Ubiquinone 6 → NAD+ + Ubiquinol 6 in the cytosol. NADH dehydrogenase  cytosolicmitochondrial, encoded by BMR1_01G01450-t32_1-p1.
- 2 Ferrocytochrome c6 + 0.5 O2 → 2 Ferricytochrome c6 + H2O + 2 H+ in the cytosol. Cytochrome c oxidase, synechocystis (2 protons), encoded by BmR1_mt00005-t36_1-p1.
- 3-Phospho-D-glyceroyl phosphate + ADP → 3-Phospho-D-glycerate + ATP in the cytosol. Phosphoglycerate kinase, chloroplast, encoded by BMR1_03g00625-t32_1-p1.
- H2O + Ubiquinone 6 + Spermidine → 1 3 Diaminopropane + 4-Aminobutanal + Ubiquinol 6 in the cytosol. Deoxyhypusine synthase  cytosolicmitochondrial, encoded by BMR1_01G02065-t32_1-p1.
- CoA + GTP + Succinate → GDP + Phosphate + Succinyl-CoA in the cytosol. Succinyl-CoA ligase (GDP-forming), encoded by BMR1_03g03440-t32_1-p1 and BmR1_04g06060-t32_1-p1.
- O Acetyl L homoserine + Reduced thioredoxin + Thiosulfate → Acetate + H+ + L-Homocysteine + Sulfite + Oxidized thioredoxin in the cytosol. O-acetyl-L-homoserine acetate-lyase, encoded by BMR1_02g04090-t32_1-p1 or BMR1_03g02466-t32_1-p1.
- ATP + H2O + L-Methionine → S-Adenosyl-L-methionine + H+ + Phosphate + Diphosphate in the cytosol. Methionine adenosyltransferase, mitochondria, encoded by BMR1_03g04775-t32_1-p1.
- 3 Hexaprenyl 4 5 dihydroxybenzoate + S-Adenosyl-L-methionine → 3 Hexaprenyl 4 hydroxy 5 methoxybenzoate + S-Adenosyl-L-homocysteine + H+ in the cytosol. S adenosyl L methionine3 hexaprenyl 4 5 dihydroxylate O methyltransferase  mitochondrial, encoded by BMR1_01G01140-t32_1-p1 and BMR1_03g02105-t32_1-p1.
- 2 hexaprenyl 3 methyl 5 hydroxy 6 methoxy 1 4 benzoquinone + S-Adenosyl-L-methionine → S-Adenosyl-L-homocysteine + H+ + Ubiquinone 6 in the cytosol. 2 hexaprenyl 3 methyl 5 hydroxy 6 methoxy 1 4 benzoquinone methyltransferase  mitochondrial, encoded by BMR1_01G01140-t32_1-p1 and BMR1_03g02105-t32_1-p1.
- 2-Octaprenyl-3-methyl-5-hydroxy-6-methoxy-1,4-benzoquinol (5 repeating units) + S-Adenosyl-L-methionine → S-Adenosyl-L-homocysteine + H+ + Ubiquinol 6 in the cytosol. DMQMT6m, encoded by BMR1_03g02105-t32_1-p1.
- 2-Octaprenyl-6-hydroxyphenol (5 repeating units) + S-Adenosyl-L-methionine → 2-Octaprenyl-6-methoxyphenol (5 repeating units) + S-Adenosyl-L-homocysteine + H+ in the cytosol. OHPHM6n, encoded by BMR1_02g02880-t32_1-p1.
- 2 Hexaprenyl 6 methoxy 1 4 benzoquinone + S-Adenosyl-L-methionine → 2 hexaprenyl 3 methyl 6 methoxy 1 4 benzoquinone + S-Adenosyl-L-homocysteine + H+ in the cytosol. 2 hexaprenyl 6 methoxy 1 4 benzoquinone methyltransferase  mitochondrial, encoded by BMR1_01G01140-t32_1-p1 and BMR1_03g02105-t32_1-p1.
- 2 hexaprenyl 3 methyl 6 methoxy 1 4 benzoquinone + 0.5 O2 → 2 hexaprenyl 3 methyl 5 hydroxy 6 methoxy 1 4 benzoquinone in the cytosol. 2 hexaprenyl 3 methyl 6 methoxy 1 4 benzoquinone monooxygenase  mitochondrial, encoded by BMR1_01G01140-t32_1-p1 and BMR1_03g02105-t32_1-p1.
- CoA + H+ + S Succinyldihydrolipoamide → Dihydrolipoamide + Succinyl-CoA in the cytosol. 2-oxoglutarate dehydrogenase E2 component, encoded by BMR1_02g00730-t32_1-p1.
- ATP + CoA + H+ + Succinate → ADP + Phosphate + Succinyl-CoA in the cytosol. Succinyl-CoA ligase (ADP-forming), encoded by BMR1_03g03440-t32_1-p1 and BmR1_04g06060-t32_1-p1.
- Dimethylallyl diphosphate + Isopentenyl diphosphate → Geranyl diphosphate + H+ + Diphosphate in the cytosol. Geranyl pyrophosphate synthase, chloroplast, encoded by BMR1_01G01090-t32_1-p1.
- Geranyl diphosphate + Isopentenyl diphosphate → Farnesyl diphosphate + H+ + Diphosphate in the cytosol. Farnesyl pyrophosphate synthase, chloroplast, encoded by BMR1_01G00130-t32_1-p1.
- Farnesyl diphosphate + Isopentenyl diphosphate → Geranylgeranyl diphosphate + H+ + Diphosphate in the cytosol. Geranylgeranyl diphosphate synthase, encoded by BMR1_01G01090-t32_1-p1.
- H2O + Diphosphate → 2 Phosphate in the cytosol. Inorganic diphosphatase, encoded by BMR1_01G02075-t32_1-p1.
- H2O + Diphosphate → 2 Phosphate in the cytosol. Inorganic pyrophosphatase, encoded by BMR1_01G02075-t32_1-p1.
- H+ + NADH + Ubiquinone 6 → NAD+ + Ubiquinol 6 in the cytosol. NADH dehydrogenase  mitochondrial, encoded by BMR1_01G01450-t32_1-p1.
- H+ + 0.01 Phosphatidylserine yeast specific → CO2 + 0.01 Phosphatidylethanolamine yeast specific in the cytosol. Phosphatidylserine decarboxylase  yeast specific  mitochondrial, encoded by BmR1_04g07045-t32_1-p1.
- 2-C-methyl-D-erythritol 4-phosphate + CTP → 4-(cytidine 5'-diphospho)-2-C-methyl-D-erythritol + Diphosphate in the cytosol. 2-C-methyl-D-erythritol 4-phosphate cytidylyltransferase, encoded by BMR1_01G02480-t32_1-p1.
- Ubiquinone 6 + Succinate → Fumarate + Ubiquinol 6 in the cytosol. Succinate dehydrogenase  ubiquinone 6   mitochondrial, encoded by BMR1_02g00530-t32_1-p1 and BmR1_04g07650-t32_1-p1.
- FADH2 + Ubiquinone 6 → FAD + Ubiquinol 6 in the cytosol. Succinate dehydrogenase  ubiquinone 6   mitochondrial, encoded by BMR1_02g00530-t32_1-p1 and BmR1_04g07650-t32_1-p1.
- 1,2-Diacyl-sn-glycerol (1-(11Z)-octadecenoyl,2-hexadecanoyl, 18:1(11Z)/16:0) + ATP → ADP + H+ + 1-(11Z)-octadecenoyl,2-hexadecanoyl-sn-glycerol 3-phosphate in the cytosol. Diacylglycerol kinase (18:1(11Z)/16:0), encoded by BmR1_04g07502-t32_1-p1.
- 2-C-methyl-D-erythritol 2,4-cyclodiphosphate + Protein dithiol → 1-hydroxy-2-methyl-2-(E)-butenyl 4-diphosphate + H2O + H+ + Protein disulfide in the cytosol. 4-hydroxy-3-methylbut-2-en-1-yl diphosphate synthase, encoded by BMR1_03g01825-t32_1-p1.
- Glycine + H+ + Lipoamide → S aminomethyldihydrolipoamide + CO2 in the cytosol. Glycine cleavage complex  lipoamide   mitochondrial, encoded by BMR1_03g04265-t32_1-p1.
- Apocytochrome c + Protoheme C34H30FeN4O4 → Cytochrome c in the cytosol. Heme c ligase (chloroplast), encoded by BmR1_04g08205-t32_1-p1.
- 2 Hexaprenyl 6 methoxyphenol + O2 → 2 Hexaprenyl 6 methoxy 1 4 benzoquinone + H2O in the cytosol. 2 Hexaprenyl 6 methoxyphenol monooxygenase  mitochondrial, encoded by BMR1_01G01140-t32_1-p1 and BMR1_03g02105-t32_1-p1.
- 4-Hydroxybenzoate + All trans Hexaprenyl diphosphate → 3 Hexaprenyl 4 hydroxybenzoate + Diphosphate in the cytosol. Hydroxybenzoate octaprenyltransferase  mitochondrial, encoded by BmR1_04g09587-t32_1-p1.
- H+ + NADH + O2 + Squalene → S Squalene 2 3 epoxide + H2O + NAD+ in the cytosol. Squalene epoxidase  endoplasmic reticular  NAD, encoded by BMR1_03g04371-t32_1-p1.
- ATP + GDP + H+ → ADP + GTP in the cytosol. ATP:GDP phosphotransferase, mitochondria, encoded by BMR1_02g03405-t32_1-p1.
- Heme O C49H56FeN4O5 + NADH + O2 → H2O + Heme A C49H55FeN4O6 + NAD+ in the cytosol. Heme O monooxygenase  mitochondrial, encoded by BMR1_02g00365-t32_1-p1 and BMR1_03g00286-t32_1-p1 and BmR1_04g05520-t32_1-p1.
- (S)-Dihydroorotate + H+ + O2 → Hydrogen peroxide + Orotate in the cytosol. Dihydroorotate oxidase, mitochondria, encoded by BMR1_01G03490-t32_1-p1.
- ATP + H2O → ADP + Chlorophyllide a + H+ + Phosphate in the cytosol. Chlorophyllide a transport via ABC system, thylakoid lumen, encoded by BMR1_02g01855-t32_1-p1.
- ATP + Chlorophyllide a + H2O → ADP + H+ + Phosphate in the cytosol. Chlorophyllide a transport via ABC system, thylakoid lumen, encoded by BMR1_02g01855-t32_1-p1.
- ATP + CoA + Itaconate → ADP + Itaconyl CoA + Phosphate in the cytosol. Itaconate  CoA ligase  ADP forming   mitochondrial, encoded by BMR1_03g03440-t32_1-p1.
- 0.1364 L-Alanyl-tRNA(Ala) + 0.1349 L-Arginyl-tRNA(Arg) + 0.6245 L-Asparaginyl-tRNA(Asn) + 0.2994 L-Aspartyl-tRNA(Asp) + 0.0674 L-Cysteinyl-tRNA(Cys) + 0.1 N Formylmethionyl tRNA + 0.1353 L-Glutaminyl-tRNA(Gln) + 0.3505 L-Glutamyl-tRNA(Glu) + 0.1827 Glycyl-tRNA(Gly) + 0.1063 L-Histidyl-tRNA(His) + 0.3566 L-Isoleucyl-tRNA(Ile) + 0.3405 L-Leucyl-tRNA(Leu) + 0.5124 L-Lysine-tRNA (Lys) + 0.1019 L-Methionyl-tRNA (Met) + 0.1823 L-Phenylalanyl-tRNA(Phe) + 0.1085 L-Prolyl-tRNA(Pro) + 0.3055 L-Seryl-tRNA(Ser) + 0.2045 L-Threonyl-tRNA(Thr) + 0.02095 L-Tryptophanyl-tRNA(Trp) + 0.1379 L-Tyrosyl-tRNA(Tyr) + 0.203 L-Valyl-tRNA(Val) → protein in the cytosol. protein aggregate reaction for biomass, no gene assigned.
- diacylglycerols (total) → diacyl - phosphatidylglycerol (total) in the cytosol. dgl_prod1, no gene assigned.
- 0.2 acyl - phosphatidylglycerol (total) + 4 diacyl - phosphatidylglycerol (total) + 35 Phosphatidylcholine (total) + 18 Phosphatidylethanolamine (total) + 1.5 Phosphatidylglycerol (total) + 4.25 Phosphatidylinositol (total) + 0.519 holesterol + 14 Sphingomyelin (generic) + 1.5 triacylglycerols (total) → lipid in the cytosol. lipid aggregate reaction for biomass, no gene assigned.
- 1 2 Diacyl sn glycerol didodecanoyl n C120 → diacyl - phosphatidylglycerol (total) in the cytosol. dgl_prod2, no gene assigned.
- 1 2 Diacyl sn glycerol dioctadec 11 enoyl n C181 → diacyl - phosphatidylglycerol (total) in the cytosol. dgl_prod8, no gene assigned.
- 1 2 Diacyl sn glycerol ditetradecanoyl n C140 → diacyl - phosphatidylglycerol (total) in the cytosol. dgl_prod3, no gene assigned.
- 1 2 Diacyl sn glycerol dihexadec 9 enoyl n C161 → diacyl - phosphatidylglycerol (total) in the cytosol. dgl_prod6, no gene assigned.
- 1 2 Diacyl sn glycerol dioctadecanoyl n C180 → diacyl - phosphatidylglycerol (total) in the cytosol. dgl_prod7, no gene assigned.
- 1 2 Diacyl sn glycerol ditetradec 7 enoyl n C141 → diacyl - phosphatidylglycerol (total) in the cytosol. dgl_prod4, no gene assigned.
- Phenylpyruvate + L-Tyrosine → 3-(4-Hydroxyphenyl)pyruvate + L-Phenylalanine in the cytosol. Aromatic amino acid aminotransferase tyrosine, no gene assigned.
- 0.1364 L-Alanine + 0.1349 L-Arginine + 0.6245 L-Asparagine + 0.2994 L-Aspartate + 60.01 ATP + 0.0674 L-Cysteine + 0.1353 L-Glutamine + 0.3505 L-Glutamate + 0.1827 Glycine + 0.1063 L-Histidine + 0.3566 L-Isoleucine + 0.3405 L-Leucine + 0.5124 L-Lysine + 0.1019 L-Methionine + 0.1823 L-Phenylalanine + 0.1085 L-Proline + 0.3055 L-Serine + 0.2045 L-Threonine + 0.02095 L-Tryptophan + 0.1379 L-Tyrosine + 0.203 L-Valine → 59.81 ADP + biomass + 59.81 H+ + 59.806 Phosphate in the cytosol. generic_biomass, no gene assigned.
- (S)-3-Methyl-2-oxopentanoate + L-Tyrosine → 3-(4-Hydroxyphenyl)pyruvate + L-Isoleucine in the cytosol. Aromatic amino acid aminotransferase tyrosine, no gene assigned.
- 1-octadec-9-enoyl-sn-glycerol 3-phosphate + Cis-octadec-11-enoyl-[acyl-carrier protein] (n-C18:1) → Acyl carrier protein + 1-(9Z)-octadecenoyl,2-(11Z)-octadecenoyl-sn-glycerol 3-phosphate in the cytosol. 1-octadec-9-enoyl-sn-glycerol 3-phosphateO-acyltransferase ((11Z)-C18:1) (ACP substrate), encoded by BMR1_03g01835-t32_1-p1.
- Acyl carrier protein + ATP + Octadecenoate (n-C18:1) → AMP + H+ + Cis-octadec-11-enoyl-[acyl-carrier protein] (n-C18:1) + Diphosphate in the cytosol. Long-chain-fatty-acid-[acyl-carrier-protein] ligase (18:1(11Z)), encoded by BMR1_01G02785-t32_1-p1.
- Acyl carrier protein + ATP + Octadecanoate (n-C18:0) → AMP + H+ + Octadecanoyl-ACP (n-C18:0ACP) + Diphosphate in the cytosol. Long-chain-fatty-acid-[acyl-carrier-protein] ligase (18:0), encoded by BMR1_01G02785-t32_1-p1.
- Oxidized ferredoxin + 4 NADPH + O2 + Octadecanoyl-ACP (n-C18:0ACP) → Reduced ferredoxin + 2 H2O + 4 NADP+ + Cis-octadec-9-enoyl-[acyl-carrier protein] ((9Z)-n-C18:1) in the cytosol. Stearoyl-[acyl-carrier-protein] delta9-desaturase ((9Z)-n-C18:1), encoded by BMR1_01G03290-t32_1-p1.
- 6 Reduced ferredoxin + Nitrite → 6 Oxidized ferredoxin + 2 H2O + 4 H+ + Ammonium in the cytosol. Ammonia:ferredoxin oxidoreductase, encoded by BMR1_01G03290-t32_1-p1.
- Digalactosyldiacylglycerol (1-(9Z,12Z)-octadecadienoyl,2-(7Z,10Z)-hexadecadienoyl, 18:2(9Z,12Z)/16:2(7Z,10Z)) + Oxidized ferredoxin + 4 NADPH + O2 → Digalactosyldiacylglycerol (1-(9Z,12Z)-octadecadienoyl,2-(4Z,7Z,10Z)-hexadecatrienoyl, 18:2(9Z,12Z)/16:3(4Z,7Z,10Z)) + Reduced ferredoxin + 2 H2O + 4 NADP+ in the cytosol. Digalatcosyldiacylglycerol 16-carbon delta4-desaturase (18:2(9Z,12Z)/16:3(4Z,7Z,10Z)), encoded by BMR1_01G03290-t32_1-p1.
- Digalactosyldiacylglycerol (1-(9Z,12Z)-octadecadienoyl,2-(4Z,7Z,10Z)-hexadecatrienoyl, 18:2(9Z,12Z)/16:3(4Z,7Z,10Z)) + Oxidized ferredoxin + 4 NADPH + O2 → Digalactosyldiacylglycerol (1-(9Z,12Z,15Z)-octadecatrienoyl,2-(4Z,7Z,10Z)-hexadecatrienoyl, 18:3(9Z,12Z,15Z)/16:3(4Z,7Z,10Z)) + Reduced ferredoxin + 2 H2O + 4 NADP+ in the cytosol. Omega-3 desaturase (18:3(9Z,12Z,15Z)/16:3(4Z,7Z,10Z)) (DGDG), encoded by BMR1_01G03290-t32_1-p1.
- Digalactosyldiacylglycerol (1-(9Z,12Z,15Z)-octadecatrienoyl,2-(4Z,7Z,10Z)-hexadecatrienoyl, 18:3(9Z,12Z,15Z)/16:3(4Z,7Z,10Z)) + Oxidized ferredoxin + 4 NADPH + O2 → Digalactosyldiacylglycerol (1-(9Z,12Z,15Z)-octadecatrienoyl,2-(4Z,7Z,10Z,13Z)-hexadecatetraenoyl, 18:3(9Z,12Z,15Z)/16:4(4Z,7Z,10Z,13Z)) + Reduced ferredoxin + 2 H2O + 4 NADP+ in the cytosol. Digalatcosyldiacylglycerol 16-carbon delta4-desaturase (18:3(9Z,12Z,15Z)/16:4(4Z,7Z,10Z,13Z)), encoded by BMR1_01G03290-t32_1-p1.
- Reduced ferredoxin + 2 Plastocyanin(Cu2+) → Oxidized ferredoxin + 4 H+ + 2 Plastocyanin(Cu+) in the cytosol. Cyclic Electron Flow, encoded by BMR1_01G03290-t32_1-p1.
- Oxidized ferredoxin + Monogalactosyldiacylglycerol (1-(9Z,12Z)-octadecadienoyl,2-(7Z,10Z)-hexadecadienoyl, 18:2(9Z,12Z)/16:2(7Z,10Z)) + 4 NADPH + O2 → Reduced ferredoxin + 2 H2O + Monogalactosyldiacylglycerol (1-(9Z,12Z)-octadecadienoyl,2-(4Z,7Z,10Z)-hexadecatrienoyl, 18:2(9Z,12Z)/16:3(4Z,7Z,10Z)) + 4 NADP+ in the cytosol. Monogalatcosyldiacylglycerol 16-carbon delta4-desaturase (18:2(9Z,12Z)/16:3(4Z,7Z,10Z)), encoded by BMR1_01G03290-t32_1-p1.
- 2-Oxoglutarate + 2 Reduced ferredoxin + L-Glutamine → 2 Oxidized ferredoxin + 2 L-Glutamate + 2 H+ in the cytosol. Glutamate synthase (ferrodoxin dependent), encoded by BMR1_01G03290-t32_1-p1.
- Digalactosyldiacylglycerol (1-(9Z)-octadecenoyl,2-hexadecanoyl, 18:1(9Z)/16:0) + Oxidized ferredoxin + 4 NADPH + O2 → Digalactosyldiacylglycerol (1-(9Z)-octadecenoyl,2-(7Z)-hexadecenoyl, 18:1(9Z)/16:1(7Z)) + Reduced ferredoxin + 2 H2O + 4 NADP+ in the cytosol. Digalatcosyldiacylglycerol palmitate delta7-desaturase (18:1(9Z)/16:1(7Z)), encoded by BMR1_01G03290-t32_1-p1.
- Digalactosyldiacylglycerol (1-(9Z)-octadecenoyl,2-(7Z)-hexadecenoyl, 18:1(9Z)/16:1(7Z)) + Oxidized ferredoxin + 4 NADPH + O2 → Digalactosyldiacylglycerol (1-(9Z,12Z)-octadecadienoyl,2-(7Z)-hexadecenoyl, 18:2(9Z,12Z)/16:1(7Z)) + Reduced ferredoxin + 2 H2O + 4 NADP+ in the cytosol. Omega-6 desaturase (18:2(9Z,12Z)/16:1(7Z)) (DGDG), encoded by BMR1_01G03290-t32_1-p1.
- Digalactosyldiacylglycerol (1-(9Z,12Z)-octadecadienoyl,2-(7Z)-hexadecenoyl, 18:2(9Z,12Z)/16:1(7Z)) + Oxidized ferredoxin + 4 NADPH + O2 → Digalactosyldiacylglycerol (1-(9Z,12Z)-octadecadienoyl,2-(7Z,10Z)-hexadecadienoyl, 18:2(9Z,12Z)/16:2(7Z,10Z)) + Reduced ferredoxin + 2 H2O + 4 NADP+ in the cytosol. Omega-6 desaturase (18:2(9Z,12Z)/16:2(7Z,10Z)) (DGDG), encoded by BMR1_01G03290-t32_1-p1.
- Digalactosyldiacylglycerol (1-(9Z,12Z)-octadecadienoyl,2-(7Z,10Z)-hexadecadienoyl, 18:2(9Z,12Z)/16:2(7Z,10Z)) + Oxidized ferredoxin + 4 NADPH + O2 → Digalactosyldiacylglycerol (1-(9Z,12Z,15Z)-octadecatrienoyl,2-(7Z,10Z)-hexadecadienoyl, 18:3(9Z,12Z,15Z)/16:2(7Z,10Z)) + Reduced ferredoxin + 2 H2O + 4 NADP+ in the cytosol. Omega-3 desaturase (18:3(9Z,12Z,15Z)/16:2(7Z,10Z)) (DGDG), encoded by BMR1_01G03290-t32_1-p1.
- Digalactosyldiacylglycerol (1-(9Z,12Z,15Z)-octadecatrienoyl,2-(7Z,10Z)-hexadecadienoyl, 18:3(9Z,12Z,15Z)/16:2(7Z,10Z)) + Oxidized ferredoxin + 4 NADPH + O2 → Digalactosyldiacylglycerol (1-(9Z,12Z,15Z)-octadecatrienoyl,2-(7Z,10Z,13Z)-hexadecatrienoyl, 18:3(9Z,12Z,15Z)/16:3(7Z,10Z,13Z)) + Reduced ferredoxin + 2 H2O + 4 NADP+ in the cytosol. Omega-3 desaturase (18:3(9Z,12Z,15Z)/16:3(7Z,10Z,13Z)) (DGDG), encoded by BMR1_01G03290-t32_1-p1.
- Digalactosyldiacylglycerol (1-(9Z,12Z,15Z)-octadecatrienoyl,2-(7Z,10Z,13Z)-hexadecatrienoyl, 18:3(9Z,12Z,15Z)/16:3(7Z,10Z,13Z)) + Oxidized ferredoxin + 4 NADPH + O2 → Digalactosyldiacylglycerol (1-(9Z,12Z,15Z)-octadecatrienoyl,2-(4Z,7Z,10Z,13Z)-hexadecatetraenoyl, 18:3(9Z,12Z,15Z)/16:4(4Z,7Z,10Z,13Z)) + Reduced ferredoxin + 2 H2O + 4 NADP+ in the cytosol. Omega-3 desaturase (18:3(9Z,12Z,15Z)/16:4(4Z,7Z,10Z,13Z)) (DGDG), encoded by BMR1_01G03290-t32_1-p1.
- Beta-Carotene + Reduced ferredoxin + O2 → Echinenone + Oxidized ferredoxin + H2O + 2 H+ in the cytosol. Beta-carotene ketolase, encoded by BMR1_01G03290-t32_1-p1.
- Oxidized ferredoxin + Monogalactosyldiacylglycerol (1-(9Z,12Z)-octadecadienoyl,2-(4Z,7Z,10Z)-hexadecatrienoyl, 18:2(9Z,12Z)/16:3(4Z,7Z,10Z)) + 4 NADPH + O2 → Reduced ferredoxin + 2 H2O + Monogalactosyldiacylglycerol (1-(9Z,12Z)-octadecadienoyl,2-(4Z,7Z,10Z,13Z)-hexadecatetraenoyl, 18:2(9Z,12Z)/16:4(4Z,7Z,10Z,13Z)) + 4 NADP+ in the cytosol. Omega-3 desaturase (18:2(9Z,12Z)/16:4(4Z,7Z,10Z,13Z)), encoded by BMR1_01G03290-t32_1-p1.
- Oxidized ferredoxin + Monogalactosyldiacylglycerol (1-(9Z,12Z)-octadecadienoyl,2-(4Z,7Z,10Z,13Z)-hexadecatetraenoyl, 18:2(9Z,12Z)/16:4(4Z,7Z,10Z,13Z)) + 4 NADPH + O2 → Reduced ferredoxin + 2 H2O + Monogalactosyldiacylglycerol (1-(9Z,12Z,15Z)-octadecatrienoyl,2-(4Z,7Z,10Z,13Z)-hexadecatetraenoyl, 18:3(9Z,12Z,15Z)/16:4(4Z,7Z,10Z,13Z)) + 4 NADP+ in the cytosol. Omega-3 desaturase (18:3(9Z,12Z,15Z)/16:4(4Z,7Z,10Z,13Z)) (MGDG), encoded by BMR1_01G03290-t32_1-p1.
- Oxidized ferredoxin + Monogalactosyldiacylglycerol (1-(9Z,12Z,15Z)-octadecatrienoyl,2-(7Z,10Z,13Z)-hexadecatrienoyl, 18:3(9Z,12Z,15Z)/16:3(7Z,10Z,13Z)) + 4 NADPH + O2 → Reduced ferredoxin + 2 H2O + Monogalactosyldiacylglycerol (1-(9Z,12Z,15Z)-octadecatrienoyl,2-(4Z,7Z,10Z,13Z)-hexadecatetraenoyl, 18:3(9Z,12Z,15Z)/16:4(4Z,7Z,10Z,13Z)) + 4 NADP+ in the cytosol. Omega-3 desaturase (18:3(9Z,12Z,15Z)/16:4(4Z,7Z,10Z,13Z)) (MGDG), encoded by BMR1_01G03290-t32_1-p1.
- Oxidized ferredoxin + 4 NADPH + O2 + Phosphatidylglycerol (1-(9Z)-octadecenoyl,2-hexadecanoyl, 18:1(9Z)/16:0) → Reduced ferredoxin + 2 H2O + 4 NADP+ + Phosphatidylglycerol (1-(9Z)-octadecenoyl,2-(3E)-hexadecenoyl, 18:1(9Z)/16:1(3E)) in the cytosol. Phosphatidylglycerol palmitate-delta3t-desaturase (18:1(9Z)/16:1(3E)), encoded by BMR1_01G03290-t32_1-p1.
- Oxidized ferredoxin + 4 NADPH + O2 + Phosphatidylglycerol (1-(9Z,12Z)-octadecadienoyl,2-hexadecanoyl, 18:2(9Z,12Z)/16:0) → Reduced ferredoxin + 2 H2O + 4 NADP+ + Phosphatidylglycerol (1-(9Z,12Z)-octadecadienoyl,2-(3E)-hexadecenoyl, 18:2(9Z,12Z)/16:1(3E)) in the cytosol. Phosphatidylglycerol palmitate-delta3t-desaturase (18:2(9Z,12Z)/16:1(3E)), encoded by BMR1_01G03290-t32_1-p1.
- Oxidized ferredoxin + Monogalactosyldiacylglycerol (1-(9Z)-octadecenoyl,2-(7Z)-hexadecenoyl, 18:1(9Z)/16:1(7Z)) + 4 NADPH + O2 → Reduced ferredoxin + 2 H2O + Monogalactosyldiacylglycerol (1-(9Z)-octadecenoyl,2-(7Z,10Z)-hexadecadienoyl, 18:1(9Z)/16:2(7Z,10Z)) + 4 NADP+ in the cytosol. Omega-6 desaturase (18:1(9Z)/16:2(7Z,10Z)) (MGDG), encoded by BMR1_01G03290-t32_1-p1.
- Oxidized ferredoxin + Monogalactosyldiacylglycerol (1-(9Z)-octadecenoyl,2-(7Z,10Z)-hexadecadienoyl, 18:1(9Z)/16:2(7Z,10Z)) + 4 NADPH + O2 → Reduced ferredoxin + 2 H2O + Monogalactosyldiacylglycerol (1-(9Z,12Z)-octadecadienoyl,2-(7Z,10Z)-hexadecadienoyl, 18:2(9Z,12Z)/16:2(7Z,10Z)) + 4 NADP+ in the cytosol. Omega-6 desaturase (18:2(9Z,12Z)/16:2(7Z,10Z)) (MGDG), encoded by BMR1_01G03290-t32_1-p1.